One subsystem of Model Exported from COBRA Toolbox (emilpaulitz/PCM), a genome-scale metabolic model of an organism or community that the file does not name: 12 reactions and 3 genes.

reaction | equation | compartment | EC | gene rule | PMID
pyridoxal-5'-phosphate phosphohydrolase | H2O, water + Pyridoxal phosphate + 0.393714 prot_Q8RYE9 => Orthophosphate + 2 H+, proton + Pyridoxal | chloroplast | 3.1.3.74 | At2g33255 | -
pyridoxal-5'-phosphate phosphohydrolase (reversible) | Orthophosphate + 2 H+, proton + Pyridoxal + 0.393714 prot_Q8RYE9 => H2O, water + Pyridoxal phosphate | chloroplast | 3.1.3.74 | At2g33255 | -
pyridoxamine-5'-phosphate:oxygen oxidoreductase (deaminating) | H2O, water + O2, oxygen + H+, proton + Pyridoxamine phosphate + 0.499798 prot_Q9LTX3 => Pyridoxal phosphate + Hydrogen peroxide + Ammonia | chloroplast | 1.4.3.5 | At5g49970 | -
pyridoxamine:oxygen oxidoreductase (deaminating) | H2O, water + O2, oxygen + H+, proton + Pyridoxamine + 0.499798 prot_Q9LTX3 => Hydrogen peroxide + Pyridoxal + Ammonia | chloroplast | 1.4.3.5 | At5g49970 | -
ATP:pyridoxal 5'-phosphotransferase | Adenosine 5-triphosphate + H+, proton + Pyridoxal + 0.447002 prot_standard => Adenosine 5-diphosphate + Pyridoxal phosphate | chloroplast | 2.7.1.35 | - | -
pyridoxine:NADP+ 4-oxidoreductase (reversible) | Nicotinamide adenine dinucleotide phosphate - reduced + H+, proton + Pyridoxal + 0.756709 prot_Q56Y42 => Nicotinamide adenine dinucleotide phosphate + Pyridoxine | chloroplast | 1.1.1.65 | At5g53580 | -
pyridoxine:NADP+ 4-oxidoreductase | Nicotinamide adenine dinucleotide phosphate + Pyridoxine + 3.7271 prot_Q56Y42 => Nicotinamide adenine dinucleotide phosphate - reduced + H+, proton + Pyridoxal | chloroplast | 1.1.1.65 | At5g53580 | -
ATP:pyridoxine 5'-phosphotransferase | Adenosine 5-triphosphate + H+, proton + Pyridoxine + 0.447002 prot_standard => Adenosine 5-diphosphate + Pyridoxine phosphate | chloroplast | 2.7.1.35 | - | -
pyridoxine 5'-phosphate:oxygen oxidoreductase | O2, oxygen + Pyridoxine phosphate + 0.499798 prot_Q9LTX3 => Pyridoxal phosphate + Hydrogen peroxide | chloroplast | 1.4.3.5 | At5g49970 | -
pyridoxine-5'-phosphate phosphohydrolase | H2O, water + Pyridoxine phosphate + 0.447002 prot_standard => Orthophosphate + 2 H+, proton + Pyridoxine | chloroplast | 3.1.3.74 | - | -
ATP:pyridoxal 5'-phosphotransferase | Adenosine 5-triphosphate + H+, proton + Pyridoxamine + 0.447002 prot_standard => Adenosine 5-diphosphate + Pyridoxamine phosphate | chloroplast | 2.7.1.35 | - | -
pyridoxamine:oxygen oxidoreductase (deaminating) (reversible) | Hydrogen peroxide + Pyridoxal + Ammonia + 0.499798 prot_Q9LTX3 => H2O, water + O2, oxygen + H+, proton + Pyridoxamine | chloroplast | 1.4.3.5 | At5g49970 | -

Subsystem: Vitamin B6 metabolism